Biosynthesis of amino acids - Thalassospira sp. A40-3
KEGG pathway thai01230
Organism: Thalassospira sp. A40-3 (Prokaryotes > Bacteria > Alphaproteobacteria > Thalassospira)
Derived from the reference map by orthology, which does not show that the pathway is active here.
Only part of this genome's gene assignments is listed here.
Class: Pathway map

This map presents a modular architecture of the biosynthesis pathways of twenty amino acids, which may be viewed as consisting of the core part and its extensions. The core part is the KEGG module for conversion of three-carbon compounds from glyceraldehyde-3P to pyruvate, together with the pathways around serine and glycine. This KEGG module is the most conserved one in the KEGG MODULE database and is found in almost all the completely sequenced genomes. The extensions are the pathways containing the reaction modules RM001, RM033, RM032, and RM002 for biosynthesis of branched-chain amino acids (left) and basic amino acids (bottom), and the pathways for biosynthesis of histidine and aromatic amino acids (top right). It is interesting to note that the so-called essential amino acids that cannot be synthesized in human and other organisms generally appear in these extensions. Furthermore, the bottom extension of basic amino acids appears to be most divergent containing multiple pathways for lysine biosynthesis and multiple gene sets for arginine biosynthesis.

Valine/isoleucine biosynthesis, pyruvate => valine / 2-oxobutanoate => isoleucine (module M00019, complete in this genome):
(1) Pyruvate => (S)-2-Acetolactate. (S)-2-Acetolactate + CO2 <=> 2 Pyruvate (R00226, EC 2.2.1.6). Catalysed by acetolactate synthase I/II/III large subunit: IT893_07125, IT893_13990, IT893_18655; acetolactate synthase I/III small subunit: ilvN (IT893_13995).
(2) (S)-2-Acetolactate <=> 3-Hydroxy-3-methyl-2-oxobutanoic acid (R05071, EC 1.1.1.86). Catalysed by ketol-acid reductoisomerase: ilvC (IT893_14000).
(3) 3-Hydroxy-3-methyl-2-oxobutanoic acid => (R)-2,3-Dihydroxy-3-methylbutanoate. (R)-2,3-Dihydroxy-3-methylbutanoate + NADP+ <=> 3-Hydroxy-3-methyl-2-oxobutanoic acid + NADPH + H+ (R04440, EC 1.1.1.86). Catalysed by ketol-acid reductoisomerase: ilvC.
* Alternative to steps 2-3: (S)-2-Acetolactate => (R)-2,3-Dihydroxy-3-methylbutanoate. (R)-2,3-Dihydroxy-3-methylbutanoate + NADP+ <=> (S)-2-Acetolactate + NADPH + H+ (R04439, EC 1.1.1.86). Catalysed by ketol-acid reductoisomerase: ilvC.
(4) (R)-2,3-Dihydroxy-3-methylbutanoate => 3-Methyl-2-oxobutanoic acid. (R)-2,3-Dihydroxy-3-methylbutanoate <=> 3-Methyl-2-oxobutanoic acid + H2O (R04441, EC 4.2.1.9). Catalysed by dihydroxy-acid dehydratase: ilvD (IT893_11090), IT893_13235.
(5) 3-Methyl-2-oxobutanoic acid <=> L-Valine. L-Valine + 2-Oxoglutarate <=> 3-Methyl-2-oxobutanoic acid + L-Glutamate (R01214, EC 2.6.1.42). Catalysed by branched-chain amino acid aminotransferase: IT893_04695, IT893_09150, IT893_15550.
(6) New starting compound: 2-Oxobutanoate => (S)-2-Aceto-2-hydroxybutanoate. Pyruvate + 2-Oxobutanoate <=> (S)-2-Aceto-2-hydroxybutanoate + CO2 (R08648, EC 2.2.1.6). Catalysed by acetolactate synthase I/II/III large subunit: IT893_07125, IT893_13990, IT893_18655; acetolactate synthase I/III small subunit: ilvN.
(7) (S)-2-Aceto-2-hydroxybutanoate <=> (R)-3-Hydroxy-3-methyl-2-oxopentanoate (R05069, EC 1.1.1.86). Catalysed by ketol-acid reductoisomerase: ilvC.
(8) (R)-3-Hydroxy-3-methyl-2-oxopentanoate => (R)-2,3-Dihydroxy-3-methylpentanoate. (R)-2,3-Dihydroxy-3-methylpentanoate + NADP+ <=> (R)-3-Hydroxy-3-methyl-2-oxopentanoate + NADPH + H+ (R05068, EC 1.1.1.86). Catalysed by ketol-acid reductoisomerase: ilvC.
(9) (R)-2,3-Dihydroxy-3-methylpentanoate => (S)-3-Methyl-2-oxopentanoic acid. (R)-2,3-Dihydroxy-3-methylpentanoate <=> (S)-3-Methyl-2-oxopentanoic acid + H2O (R05070, EC 4.2.1.9). Catalysed by dihydroxy-acid dehydratase: ilvD, IT893_13235.
(10) (S)-3-Methyl-2-oxopentanoic acid <=> L-Isoleucine. L-Isoleucine + 2-Oxoglutarate <=> (S)-3-Methyl-2-oxopentanoic acid + L-Glutamate (R02199, EC 2.6.1.42). Catalysed by branched-chain amino acid aminotransferase: IT893_04695, IT893_09150, IT893_15550.

Lysine biosynthesis, succinyl-DAP pathway, aspartate => lysine (module M00016, complete in this genome):
(1) L-Aspartate => 4-Phospho-L-aspartate. ATP + L-Aspartate <=> ADP + 4-Phospho-L-aspartate (R00480, EC 2.7.2.4). Catalysed by aspartate kinase: IT893_08515, IT893_13750.
(2) 4-Phospho-L-aspartate => L-Aspartate 4-semialdehyde. L-Aspartate 4-semialdehyde + Orthophosphate + NADP+ <=> 4-Phospho-L-aspartate + NADPH + H+ (R02291, EC 1.2.1.11). Catalysed by aspartate-semialdehyde dehydrogenase: IT893_00710, IT893_01515.
(3) L-Aspartate 4-semialdehyde => (2S,4S)-4-Hydroxy-2,3,4,5-tetrahydrodipicolinate. L-Aspartate 4-semialdehyde + Pyruvate <=> (2S,4S)-4-Hydroxy-2,3,4,5-tetrahydrodipicolinate + H2O (R10147, EC 4.3.3.7). Catalysed by 4-hydroxy-tetrahydrodipicolinate synthase: IT893_08105, IT893_13290.
(4) (2S,4S)-4-Hydroxy-2,3,4,5-tetrahydrodipicolinate => 2,3,4,5-Tetrahydrodipicolinate. 2,3,4,5-Tetrahydrodipicolinate + NAD+ + H2O <=> (2S,4S)-4-Hydroxy-2,3,4,5-tetrahydrodipicolinate + NADH + H+ (R04198, EC 1.17.1.8). Catalysed by 4-hydroxy-tetrahydrodipicolinate reductase: IT893_18735. Alternatively: 2,3,4,5-Tetrahydrodipicolinate + NADP+ + H2O <=> (2S,4S)-4-Hydroxy-2,3,4,5-tetrahydrodipicolinate + NADPH + H+ (R04199, EC 1.17.1.8). Catalysed by 4-hydroxy-tetrahydrodipicolinate reductase: IT893_18735.
(5) 2,3,4,5-Tetrahydrodipicolinate => N-Succinyl-2-L-amino-6-oxoheptanedioate. Succinyl-CoA + 2,3,4,5-Tetrahydrodipicolinate + H2O <=> CoA + N-Succinyl-2-L-amino-6-oxoheptanedioate (R04365, EC 2.3.1.117). Catalysed by 2,3,4,5-tetrahydropyridine-2,6-dicarboxylate N-succinyltransferase: dapD (IT893_00580).
(6) N-Succinyl-2-L-amino-6-oxoheptanedioate => N-Succinyl-LL-2,6-diaminoheptanedioate. N-Succinyl-LL-2,6-diaminoheptanedioate + 2-Oxoglutarate <=> N-Succinyl-2-L-amino-6-oxoheptanedioate + L-Glutamate (R04475, EC 2.6.1.17). Catalysed by acetylornithine/N-succinyldiaminopimelate aminotransferase: IT893_00260; N-succinyldiaminopimelate aminotransferase: IT893_06735.
(7) N-Succinyl-LL-2,6-diaminoheptanedioate => LL-2,6-Diaminoheptanedioate. N-Succinyl-LL-2,6-diaminoheptanedioate + H2O <=> Succinate + LL-2,6-Diaminoheptanedioate (R02734, EC 3.5.1.18). Catalysed by succinyl-diaminopimelate desuccinylase: dapE (IT893_00575).
(8) LL-2,6-Diaminoheptanedioate <=> meso-2,6-Diaminoheptanedioate (R02735, EC 5.1.1.7). Catalysed by diaminopimelate epimerase: IT893_01645.
(9) meso-2,6-Diaminoheptanedioate => L-Lysine. meso-2,6-Diaminoheptanedioate <=> L-Lysine + CO2 (R00451, EC 4.1.1.20). Catalysed by diaminopimelate decarboxylase: lysA (IT893_16705).

Methionine biosynthesis, aspartate => homoserine => methionine (module M00017, complete in this genome):
(1) L-Aspartate => 4-Phospho-L-aspartate. Reaction R00480 (IT893_08515, IT893_13750), as in step 1 of module M00016.
(2) 4-Phospho-L-aspartate => L-Aspartate 4-semialdehyde. Reaction R02291 (IT893_00710, IT893_01515), as in step 2 of module M00016.
(3) L-Aspartate 4-semialdehyde => L-Homoserine. L-Homoserine + NAD+ <=> L-Aspartate 4-semialdehyde + NADH + H+ (R01773, EC 1.1.1.3). Catalysed by homoserine dehydrogenase: IT893_10365. Alternatively: L-Homoserine + NADP+ <=> L-Aspartate 4-semialdehyde + NADPH + H+ (R01775, EC 1.1.1.3). Catalysed by homoserine dehydrogenase: IT893_10365.
(4) L-Homoserine => O-Succinyl-L-homoserine. Succinyl-CoA + L-Homoserine <=> CoA + O-Succinyl-L-homoserine (R01777, EC 2.3.1.46). Catalysed by homoserine O-acetyltransferase/O-succinyltransferase: IT893_16780.
(5) O-Succinyl-L-homoserine => L-Cystathionine. O-Succinyl-L-homoserine + L-Cysteine <=> L-Cystathionine + Succinate (R03260, EC 2.5.1.48). Catalysed by cystathionine gamma-synthase: IT893_10235.
(6) From the product of step 3: L-Homoserine => O-Phospho-L-homoserine. ATP + L-Homoserine <=> ADP + O-Phospho-L-homoserine (R01771, EC 2.7.1.39). Catalysed by homoserine kinase type II: IT893_16580.
(7) O-Phospho-L-homoserine => L-Cystathionine. Reaction R13363.
(8) L-Cystathionine => L-Homocysteine. L-Cystathionine + H2O <=> L-Homocysteine + Ammonia + Pyruvate (R01286, EC 4.4.1.13). Catalysed by cysteine-S-conjugate beta-lyase: metC (IT893_10110).
(9) L-Homocysteine => L-Methionine. 5-Methyltetrahydrofolate + L-Homocysteine <=> Tetrahydrofolate + L-Methionine (R00946, EC 2.1.1.13). Catalysed by 5-methyltetrahydrofolate--homocysteine methyltransferase: metH (IT893_14680).

Histidine biosynthesis, PRPP => histidine (module M00026, complete in this genome):
(1) 5-Phospho-alpha-D-ribose 1-diphosphate => 1-(5-Phospho-D-ribosyl)-ATP. 1-(5-Phospho-D-ribosyl)-ATP + Diphosphate <=> ATP + 5-Phospho-alpha-D-ribose 1-diphosphate (R01071, EC 2.4.2.17). Catalysed by ATP phosphoribosyltransferase: IT893_14090.
(2) 1-(5-Phospho-D-ribosyl)-ATP => Phosphoribosyl-AMP. 1-(5-Phospho-D-ribosyl)-ATP + H2O <=> Phosphoribosyl-AMP + Diphosphate (R04035, EC 3.6.1.31). Catalysed by phosphoribosyl-ATP pyrophosphohydrolase: IT893_19435.
(3) Phosphoribosyl-AMP => 5-(5-Phospho-D-ribosylaminoformimino)-1-(5-phosphoribosyl)-imidazole-4-carboxamide. Phosphoribosyl-AMP + H2O <=> 5-(5-Phospho-D-ribosylaminoformimino)-1-(5-phosphoribosyl)-imidazole-4-carboxamide (R04037, EC 3.5.4.19). Catalysed by phosphoribosyl-AMP cyclohydrolase: hisI (IT893_10135).
(4) 5-(5-Phospho-D-ribosylaminoformimino)-1-(5-phosphoribosyl)-imidazole-4-carboxamide <=> N-(5'-Phospho-D-1'-ribulosylformimino)-5-amino-1-(5''-phospho-D-ribosyl)-4-imidazolecarboxamide (R04640, EC 5.3.1.16). Catalysed by phosphoribosylformimino-5-aminoimidazole carboxamide ribotide isomerase: hisA (IT893_19445).
(5) N-(5'-Phospho-D-1'-ribulosylformimino)-5-amino-1-(5''-phospho-D-ribosyl)-4-imidazolecarboxamide => D-erythro-1-(Imidazol-4-yl)glycerol 3-phosphate. N-(5'-Phospho-D-1'-ribulosylformimino)-5-amino-1-(5''-phospho-D-ribosyl)-4-imidazolecarboxamide + L-Glutamine <=> D-erythro-1-(Imidazol-4-yl)glycerol 3-phosphate + 1-(5'-Phosphoribosyl)-5-amino-4-imidazolecarboxamide + L-Glutamate (R04558, EC 4.3.2.10). Catalysed by imidazole glycerol-phosphate synthase subunit HisF: hisF (IT893_15710), hisF (IT893_15815), hisF (IT893_19440); imidazole glycerol-phosphate synthase subunit HisH: hisH (IT893_15715), hisH (IT893_15810), hisH (IT893_19455).
(6) D-erythro-1-(Imidazol-4-yl)glycerol 3-phosphate => 3-(Imidazol-4-yl)-2-oxopropyl phosphate. D-erythro-1-(Imidazol-4-yl)glycerol 3-phosphate <=> 3-(Imidazol-4-yl)-2-oxopropyl phosphate + H2O (R03457, EC 4.2.1.19). Catalysed by imidazoleglycerol-phosphate dehydratase: hisB (IT893_19465).
(7) 3-(Imidazol-4-yl)-2-oxopropyl phosphate => L-Histidinol phosphate. L-Histidinol phosphate + 2-Oxoglutarate <=> 3-(Imidazol-4-yl)-2-oxopropyl phosphate + L-Glutamate (R03243, EC 2.6.1.9). Catalysed by histidinol-phosphate aminotransferase: IT893_16770.
(8) L-Histidinol phosphate => L-Histidinol. L-Histidinol phosphate + H2O <=> L-Histidinol + Orthophosphate (R03013, EC 3.1.3.15). Catalysed by histidinol-phosphatase: hisN (IT893_17815), IT893_17820.
(9) L-Histidinol => L-Histidinal. L-Histidinol + NAD+ <=> L-Histidinal + NADH + H+ (R03012, EC 1.1.1.23). Catalysed by histidinol dehydrogenase: hisD (IT893_14085).
(10) L-Histidinal => L-Histidine. L-Histidinal + H2O + NAD+ <=> L-Histidine + NADH + H+ (R01163, EC 1.1.1.23). Catalysed by histidinol dehydrogenase: hisD.

Shikimate pathway, phosphoenolpyruvate + erythrose-4P => chorismate (module M00022, complete in this genome):
(1) Phosphoenolpyruvate + D-Erythrose 4-phosphate => 2-Dehydro-3-deoxy-D-arabino-heptonate 7-phosphate. Phosphoenolpyruvate + D-Erythrose 4-phosphate + H2O <=> 2-Dehydro-3-deoxy-D-arabino-heptonate 7-phosphate + Orthophosphate (R01826, EC 2.5.1.54). Catalysed by 3-deoxy-7-phosphoheptulonate synthase: IT893_03460.
(2) 2-Dehydro-3-deoxy-D-arabino-heptonate 7-phosphate => 3-Dehydroquinate. 2-Dehydro-3-deoxy-D-arabino-heptonate 7-phosphate <=> 3-Dehydroquinate + Orthophosphate (R03083, EC 4.2.3.4). Catalysed by 3-dehydroquinate synthase: IT893_01980.
(3) 3-Dehydroquinate => 3-Dehydroshikimate. 3-Dehydroquinate <=> 3-Dehydroshikimate + H2O (R03084, EC 4.2.1.10). Catalysed by 3-dehydroquinate dehydratase II: aroQ (IT893_00510), IT893_06370.
(4) 3-Dehydroshikimate => Shikimate. Shikimate + NADP+ <=> 3-Dehydroshikimate + NADPH + H+ (R02413, EC 1.1.1.25). Catalysed by shikimate dehydrogenase: IT893_19215.
(5) Shikimate => Shikimate 3-phosphate. ATP + Shikimate <=> ADP + Shikimate 3-phosphate (R02412, EC 2.7.1.71). Catalysed by shikimate kinase: IT893_01975.
(6) Shikimate 3-phosphate => 5-O-(1-Carboxyvinyl)-3-phosphoshikimate. Phosphoenolpyruvate + Shikimate 3-phosphate <=> Orthophosphate + 5-O-(1-Carboxyvinyl)-3-phosphoshikimate (R03460, EC 2.5.1.19). Catalysed by 3-phosphoshikimate 1-carboxyvinyltransferase: aroA (IT893_20045).
(7) 5-O-(1-Carboxyvinyl)-3-phosphoshikimate => Chorismate. 5-O-(1-Carboxyvinyl)-3-phosphoshikimate <=> Chorismate + Orthophosphate (R01714, EC 4.2.3.5). Catalysed by chorismate synthase: aroC (IT893_11610).

Tryptophan biosynthesis, chorismate => tryptophan (module M00023, complete in this genome):
(1) Chorismate => Anthranilate. Chorismate + Ammonia <=> Anthranilate + Pyruvate + H2O (R00985, EC 4.1.3.27). Catalysed by anthranilate synthase component I: IT893_08005; anthranilate synthase component II: IT893_07995; anthranilate synthase: IT893_00625. Alternatively: Chorismate + L-Glutamine <=> Anthranilate + Pyruvate + L-Glutamate (R00986, EC 4.1.3.27). Catalysed by anthranilate synthase component I: IT893_08005; anthranilate synthase component II: IT893_07995; anthranilate synthase: IT893_00625.
(2) Anthranilate => N-(5-Phospho-D-ribosyl)anthranilate. N-(5-Phospho-D-ribosyl)anthranilate + Diphosphate <=> Anthranilate + 5-Phospho-alpha-D-ribose 1-diphosphate (R01073, EC 2.4.2.18). Catalysed by anthranilate phosphoribosyltransferase: trpD (IT893_07990).
(3) N-(5-Phospho-D-ribosyl)anthranilate <=> 1-(2-Carboxyphenylamino)-1-deoxy-D-ribulose 5-phosphate (R03509, EC 5.3.1.24). Catalysed by phosphoribosylanthranilate isomerase: IT893_00635.
(4) 1-(2-Carboxyphenylamino)-1-deoxy-D-ribulose 5-phosphate => Indoleglycerol phosphate. 1-(2-Carboxyphenylamino)-1-deoxy-D-ribulose 5-phosphate <=> Indoleglycerol phosphate + CO2 + H2O (R03508, EC 4.1.1.48). Catalysed by indole-3-glycerol phosphate synthase: trpC (IT893_07985).
(5) Indoleglycerol phosphate => L-Tryptophan. L-Serine + Indoleglycerol phosphate <=> L-Tryptophan + D-Glyceraldehyde 3-phosphate + H2O (R02722, EC 4.2.1.20). Catalysed by tryptophan synthase alpha chain: IT893_18705; tryptophan synthase beta chain: trpB (IT893_18700).

Ornithine biosynthesis, glutamate => ornithine (module M00028, complete in this genome):
(1) L-Glutamate => N-Acetyl-L-glutamate. Acetyl-CoA + L-Glutamate <=> CoA + N-Acetyl-L-glutamate (R00259, EC 2.3.1.1). Catalysed by glutamate N-acetyltransferase / amino-acid N-acetyltransferase: argJ (IT893_17055).
(2) N-Acetyl-L-glutamate => N-Acetyl-L-glutamate 5-phosphate. ATP + N-Acetyl-L-glutamate <=> ADP + N-Acetyl-L-glutamate 5-phosphate (R02649, EC 2.7.2.8). Catalysed by acetylglutamate kinase: argB (IT893_03005).
(3) N-Acetyl-L-glutamate 5-phosphate => N-Acetyl-L-glutamate 5-semialdehyde. N-Acetyl-L-glutamate 5-semialdehyde + Orthophosphate + NADP+ <=> N-Acetyl-L-glutamate 5-phosphate + NADPH + H+ (R03443, EC 1.2.1.38). Catalysed by N-acetyl-gamma-glutamyl-phosphate reductase: IT893_10400.
(4) N-Acetyl-L-glutamate 5-semialdehyde => N-Acetylornithine. N-Acetylornithine + 2-Oxoglutarate <=> N-Acetyl-L-glutamate 5-semialdehyde + L-Glutamate (R02283, EC 2.6.1.11). Catalysed by acetylornithine/N-succinyldiaminopimelate aminotransferase: IT893_00260.
(5) N-Acetylornithine => L-Ornithine. N-Acetylornithine + H2O <=> Acetate + L-Ornithine (R00669, EC 3.5.1.16). Catalysed by acetylornithine deacetylase: argE (IT893_00180), IT893_07430, argE (IT893_13125). Alternatively: N-Acetylornithine + L-Glutamate <=> L-Ornithine + N-Acetyl-L-glutamate (R02282, EC 2.3.1.35). Catalysed by glutamate N-acetyltransferase / amino-acid N-acetyltransferase: argJ.

Glycolysis, core module involving three-carbon compounds (module M00002, complete in this genome):
(1) Glycerone phosphate <=> D-Glyceraldehyde 3-phosphate. D-Glyceraldehyde 3-phosphate <=> Glycerone phosphate (R01015, EC 5.3.1.1). Catalysed by triosephosphate isomerase (TIM): IT893_08015.
(2) D-Glyceraldehyde 3-phosphate <=> 3-Phospho-D-glyceroyl phosphate. D-Glyceraldehyde 3-phosphate + Orthophosphate + NAD+ <=> 3-Phospho-D-glyceroyl phosphate + NADH + H+ (R01061, EC 1.2.1.12). Catalysed by glyceraldehyde 3-phosphate dehydrogenase (phosphorylating): gap (IT893_11255).
(3) 3-Phospho-D-glyceroyl phosphate <=> 3-Phospho-D-glycerate. ATP + 3-Phospho-D-glycerate <=> ADP + 3-Phospho-D-glyceroyl phosphate (R01512, EC 2.7.2.3). Catalysed by phosphoglycerate kinase: IT893_01650.
(4) 3-Phospho-D-glycerate <=> 2-Phospho-D-glycerate. 2-Phospho-D-glycerate <=> 3-Phospho-D-glycerate (R01518, EC 5.4.2.12). Catalysed by 2,3-bisphosphoglycerate-independent phosphoglycerate mutase: IT893_01700.
(5) 2-Phospho-D-glycerate <=> Phosphoenolpyruvate. 2-Phospho-D-glycerate <=> Phosphoenolpyruvate + H2O (R00658, EC 4.2.1.11). Catalysed by enolase 1/2/3: eno (IT893_08035).
(6) Phosphoenolpyruvate => Pyruvate. ATP + Pyruvate <=> ADP + Phosphoenolpyruvate (R00200, EC 2.7.1.40). Catalysed by pyruvate kinase: pyk (IT893_10545).

Pentose phosphate pathway, non-oxidative phase, fructose-6P => ribose-5P (module M00007, complete in this genome):
(1) D-Fructose 6-phosphate + D-Glyceraldehyde 3-phosphate <=> D-Erythrose 4-phosphate + D-Xylulose 5-phosphate (R01067, EC 2.2.1.1). Catalysed by transketolase: tkt (IT893_11250).
(2) D-Erythrose 4-phosphate + D-Fructose 6-phosphate <=> Sedoheptulose 7-phosphate + D-Glyceraldehyde 3-phosphate. Sedoheptulose 7-phosphate + D-Glyceraldehyde 3-phosphate <=> D-Erythrose 4-phosphate + D-Fructose 6-phosphate (R08575, EC 2.2.1.2). Catalysed by transaldolase: fsa (IT893_01285).
(3) Sedoheptulose 7-phosphate + D-Glyceraldehyde 3-phosphate <=> D-Ribose 5-phosphate + D-Xylulose 5-phosphate (R01641, EC 2.2.1.1). Catalysed by transketolase: tkt.
(4) D-Xylulose 5-phosphate <=> D-Ribulose 5-phosphate. D-Ribulose 5-phosphate <=> D-Xylulose 5-phosphate (R01529, EC 5.1.3.1). Catalysed by ribulose-phosphate 3-epimerase: IT893_18350.
(5) D-Ribulose 5-phosphate <=> D-Ribose 5-phosphate. D-Ribose 5-phosphate <=> D-Ribulose 5-phosphate (R01056, EC 5.3.1.6). Catalysed by ribose 5-phosphate isomerase B: rpiB (IT893_08345).

Serine biosynthesis, glycerate-3P => serine (module M00020, complete in this genome):
(1) 3-Phospho-D-glycerate <=> 3-Phosphonooxypyruvate. 3-Phospho-D-glycerate + NAD+ <=> 3-Phosphonooxypyruvate + NADH + H+ (R01513, EC 1.1.1.95). Catalysed by D-3-phosphoglycerate dehydrogenase / 2-oxoglutarate reductase: serA (IT893_06345).
(2) 3-Phosphonooxypyruvate <=> O-Phospho-L-serine. O-Phospho-L-serine + 2-Oxoglutarate <=> 3-Phosphonooxypyruvate + L-Glutamate (R04173, EC 2.6.1.52). Catalysed by phosphoserine aminotransferase: IT893_09850.
(3) O-Phospho-L-serine => L-Serine. O-Phospho-L-serine + H2O <=> L-Serine + Orthophosphate (R00582, EC 3.1.3.3). Catalysed by phosphoserine phosphatase: serB (IT893_13980).

Citrate cycle, first carbon oxidation, oxaloacetate => 2-oxoglutarate (module M00010, complete in this genome):
(1) Oxaloacetate + Acetyl-CoA => Citrate. Citrate + CoA <=> Acetyl-CoA + H2O + Oxaloacetate (R00351, EC 2.3.3.1). Catalysed by citrate synthase: IT893_07960, IT893_08650, IT893_10195.
(2) Citrate => Isocitrate. Citrate <=> cis-Aconitate + H2O (R01325, EC 4.2.1.3). Catalysed by aconitate hydratase: acnA (IT893_16320). Then: Isocitrate <=> cis-Aconitate + H2O (R01900, EC 4.2.1.3). Catalysed by aconitate hydratase: acnA. Alternatively: Citrate <=> Isocitrate (R01324, EC 4.2.1.3). Catalysed by aconitate hydratase: acnA.
(3) Isocitrate => 2-Oxoglutarate. Isocitrate + NADP+ <=> Oxalosuccinate + NADPH + H+ (R01899, EC 1.1.1.42). Catalysed by isocitrate dehydrogenase: IT893_04185. Then: Oxalosuccinate <=> 2-Oxoglutarate + CO2 (R00268, EC 1.1.1.42). Catalysed by isocitrate dehydrogenase: IT893_04185. Alternatively: Isocitrate + NADP+ <=> 2-Oxoglutarate + CO2 + NADPH + H+ (R00267, EC 1.1.1.42). Catalysed by isocitrate dehydrogenase: IT893_04185.

Proline biosynthesis, glutamate => proline (module M00015, complete in this genome):
(1) L-Glutamate => L-Glutamyl 5-phosphate. ATP + L-Glutamate <=> ADP + L-Glutamyl 5-phosphate (R00239, EC 2.7.2.11). Catalysed by glutamate 5-kinase: IT893_15880.
(2) L-Glutamyl 5-phosphate => L-Glutamate 5-semialdehyde. L-Glutamate 5-semialdehyde + Orthophosphate + NADP+ <=> L-Glutamyl 5-phosphate + NADPH + H+ (R03313, EC 1.2.1.41). Catalysed by glutamate-5-semialdehyde dehydrogenase: IT893_01760.
(3) L-Glutamate 5-semialdehyde => (S)-1-Pyrroline-5-carboxylate. L-Glutamate 5-semialdehyde <=> (S)-1-Pyrroline-5-carboxylate + H2O (R03314). Non-enzymatic.
(4) (S)-1-Pyrroline-5-carboxylate => L-Proline. L-Proline + NADP+ <=> (S)-1-Pyrroline-5-carboxylate + NADPH + H+ (R01251, EC 1.5.1.2). Catalysed by pyrroline-5-carboxylate reductase: IT893_15495, IT893_17995.

Arginine biosynthesis, ornithine => arginine (module M00844, complete in this genome):
(1) Carbamoyl phosphate + L-Ornithine => L-Citrulline. Carbamoyl phosphate + L-Ornithine <=> Orthophosphate + L-Citrulline (R01398, EC 2.1.3.3). Catalysed by ornithine carbamoyltransferase: argF (IT893_00265).
(2) L-Citrulline + L-Aspartate => N-(L-Arginino)succinate. ATP + L-Citrulline + L-Aspartate <=> AMP + Diphosphate + N-(L-Arginino)succinate (R01954, EC 6.3.4.5). Catalysed by argininosuccinate synthase: IT893_00215.
(3) N-(L-Arginino)succinate => L-Arginine + Fumarate. N-(L-Arginino)succinate <=> Fumarate + L-Arginine (R01086, EC 4.3.2.1). Catalysed by argininosuccinate lyase: argH (IT893_16695).

Cysteine biosynthesis, serine => cysteine (module M00021, complete in this genome):
(1) L-Serine => O-Acetyl-L-serine. L-Serine + Acetyl-CoA <=> O-Acetyl-L-serine + CoA (R00586, EC 2.3.1.30). Catalysed by serine O-acetyltransferase: cysE (IT893_06495).
(2) O-Acetyl-L-serine + Hydrogen sulfide => L-Cysteine. O-Acetyl-L-serine + Hydrogen sulfide <=> L-Cysteine + Acetate (R00897, EC 2.5.1.47). Catalysed by cysteine synthase: IT893_05930, IT893_10015, cysK (IT893_19520).

Isoleucine biosynthesis, pyruvate => 2-oxobutanoate (module M00535, partly present):
(1) Pyruvate => (R)-2-Methylmalate. Reaction R07399.
(2) (R)-2-Methylmalate => 2-Methylmaleate. (R)-2-Methylmalate <=> 2-Methylmaleate + H2O (R03896, EC 4.2.1.35). Catalysed by 3-isopropylmalate/(R)-2-methylmalate dehydratase large subunit: leuC (IT893_01555); 3-isopropylmalate/(R)-2-methylmalate dehydratase small subunit: leuD (IT893_01545).
(3) 2-Methylmaleate => D-erythro-3-Methylmalate. 2-Methylmaleate + H2O <=> D-erythro-3-Methylmalate (R03898, EC 4.2.1.35). Catalysed by 3-isopropylmalate/(R)-2-methylmalate dehydratase large subunit: leuC; 3-isopropylmalate/(R)-2-methylmalate dehydratase small subunit: leuD.
(4) D-erythro-3-Methylmalate => 2-Oxobutanoate. 2-Oxobutanoate + CO2 + NADH + H+ <=> D-erythro-3-Methylmalate + NAD+ (R00994, EC 1.1.1.85). Catalysed by 3-isopropylmalate dehydrogenase: leuB (IT893_01540).

Tyrosine biosynthesis, chorismate => arogenate => tyrosine (module M00040, partly present):
(1) Chorismate <=> Prephenate (R01715, EC 5.4.99.5). Catalysed by chorismate mutase / prephenate dehydratase: IT893_16775.
(2) Prephenate => L-Arogenate. Reaction R01731.
(3) L-Arogenate => L-Tyrosine. L-Arogenate + NAD+ <=> L-Tyrosine + CO2 + NADH + H+ (R00732, EC 1.3.1.43). Catalysed by cyclohexadieny/prephenate dehydrogenase: IT893_16765.

Formaldehyde assimilation, ribulose monophosphate pathway (module M00345, partly present):
(1) D-Ribulose 5-phosphate + Formaldehyde <=> D-arabino-Hex-3-ulose 6-phosphate. Reaction R05338.
(2) D-arabino-Hex-3-ulose 6-phosphate <=> D-Fructose 6-phosphate. Reaction R05339.
(3) D-Fructose 6-phosphate <=> D-Fructose 1,6-bisphosphate. ATP + D-Fructose 6-phosphate <=> ADP + D-Fructose 1,6-bisphosphate (R00756, EC 2.7.1.11). Catalysed by ATP-dependent phosphofructokinase / diphosphate-dependent phosphofructokinase: IT893_13585.
(4) D-Fructose 1,6-bisphosphate <=> D-Glyceraldehyde 3-phosphate. D-Fructose 1,6-bisphosphate <=> Glycerone phosphate + D-Glyceraldehyde 3-phosphate (R01068, EC 4.1.2.13). Catalysed by fructose-bisphosphate aldolase, class II: fbaA (IT893_08990).

Further reactions:
* N-Acetyl-L-citrulline => L-Citrulline. N-Acetyl-L-citrulline + H2O <=> Acetate + L-Citrulline (R09107, EC 3.5.1.16). Catalysed by acetylornithine deacetylase: argE, IT893_07430.
* L-Threonine => 2-Oxobutanoate. L-Threonine <=> 2-Oxobutanoate + Ammonia (R00996, EC 4.3.1.19). Catalysed by threonine dehydratase: eutB (IT893_02700), IT893_08240, IT893_09870, IT893_10105.
* L-Methionine => S-Adenosyl-L-methionine. Orthophosphate + Diphosphate + S-Adenosyl-L-methionine <=> ATP + L-Methionine + H2O (R00177, EC 2.5.1.6). Catalysed by S-adenosylmethionine synthetase: IT893_19645.
* S-Adenosyl-L-homocysteine => S-Ribosyl-L-homocysteine. S-Adenosyl-L-homocysteine + H2O <=> S-Ribosyl-L-homocysteine + Adenine (R00194, EC 3.2.2.9). Catalysed by adenosylhomocysteine nucleosidase: IT893_18660.
* O-Phospho-L-homoserine => L-Threonine. O-Phospho-L-homoserine + H2O <=> L-Threonine + Orthophosphate (R01466, EC 4.2.3.1). Catalysed by threonine synthase: IT893_16465.
* Prephenate => Phenylpyruvate. Prephenate <=> Phenylpyruvate + H2O + CO2 (R01373, EC 4.2.1.51). Catalysed by prephenate dehydratase: IT893_17800; chorismate mutase / prephenate dehydratase: IT893_16775.
* Phenylpyruvate => L-Phenylalanine. L-Phenylalanine + 2-Oxoglutarate <=> Phenylpyruvate + L-Glutamate (R00694, EC 2.6.1.1, 2.6.1.9). Catalysed by aspartate aminotransferase: IT893_15395; histidinol-phosphate aminotransferase: IT893_16770.
* Prephenate => 3-(4-Hydroxyphenyl)pyruvate. Prephenate + NAD+ <=> 3-(4-Hydroxyphenyl)pyruvate + CO2 + NADH + H+ (R01728, EC 1.3.1.12). Catalysed by cyclohexadieny/prephenate dehydrogenase: IT893_16765.
* 3-(4-Hydroxyphenyl)pyruvate => L-Tyrosine. L-Tyrosine + 2-Oxoglutarate <=> 3-(4-Hydroxyphenyl)pyruvate + L-Glutamate (R00734, EC 2.6.1.1, 2.6.1.9). Catalysed by aspartate aminotransferase: IT893_15395; histidinol-phosphate aminotransferase: IT893_16770.
* L-Arogenate => L-Phenylalanine. L-Arogenate <=> L-Phenylalanine + H2O + CO2 (R00691, EC 4.2.1.51). Catalysed by prephenate dehydratase: IT893_17800; chorismate mutase / prephenate dehydratase: IT893_16775.
* D-Ribose 5-phosphate => 5-Phospho-alpha-D-ribose 1-diphosphate. ATP + D-Ribose 5-phosphate <=> AMP + 5-Phospho-alpha-D-ribose 1-diphosphate (R01049, EC 2.7.6.1). Catalysed by ribose-phosphate pyrophosphokinase: IT893_15455.
* L-Aspartate 4-semialdehyde => L-2,4-Diaminobutanoate. L-Glutamate + L-Aspartate 4-semialdehyde <=> 2-Oxoglutarate + L-2,4-Diaminobutanoate (R06977, EC 2.6.1.76). Catalysed by diaminobutyrate-2-oxoglutarate transaminase: ectB (IT893_08525).
* Pyruvate => Oxaloacetate. ATP + Pyruvate + HCO3- <=> ADP + Orthophosphate + Oxaloacetate (R00344, EC 6.4.1.1). Catalysed by pyruvate carboxylase: IT893_16890.
* 3-Methyl-2-oxobutanoic acid => alpha-Isopropylmalate. alpha-Isopropylmalate + CoA <=> Acetyl-CoA + 3-Methyl-2-oxobutanoic acid + H2O (R01213, EC 2.3.3.13). Catalysed by 2-isopropylmalate synthase: IT893_03550, IT893_12805.
* alpha-Isopropylmalate => (2R,3S)-3-Isopropylmalate. (2R,3S)-3-Isopropylmalate <=> alpha-Isopropylmalate (R10170, EC 4.2.1.33). Catalysed by 3-isopropylmalate/(R)-2-methylmalate dehydratase large subunit: leuC; 3-isopropylmalate/(R)-2-methylmalate dehydratase small subunit: leuD.
* (2R,3S)-3-Isopropylmalate => 4-Methyl-2-oxopentanoate. (2R,3S)-3-Isopropylmalate + NAD+ <=> 4-Methyl-2-oxopentanoate + CO2 + NADH + H+ (R10052, EC 1.1.1.85). Catalysed by 3-isopropylmalate dehydrogenase: leuB.
* L-Aspartate <=> Oxaloacetate. L-Aspartate + 2-Oxoglutarate <=> Oxaloacetate + L-Glutamate (R00355, EC 2.6.1.1). Catalysed by aspartate aminotransferase: IT893_15395.
* L-Aspartate => L-Asparagine. ATP + L-Aspartate + L-Glutamine + H2O <=> AMP + Diphosphate + L-Asparagine + L-Glutamate (R00578, EC 6.3.5.4). Catalysed by asparagine synthase (glutamine-hydrolysing): asnB (IT893_03475), asnB (IT893_05675), asnB (IT893_14155), asnB (IT893_14310), asnB (IT893_15910).
* L-Glutamate => L-Glutamine. ATP + L-Glutamate + Ammonia <=> ADP + Orthophosphate + L-Glutamine (R00253, EC 6.3.1.2). Catalysed by glutamine synthetase: IT893_01255, glnA (IT893_06725), IT893_07545, IT893_11050.
* L-Glutamine => L-Glutamate. 2 L-Glutamate + NADP+ <=> L-Glutamine + 2-Oxoglutarate + NADPH + H+ (R00114, EC 1.4.1.13). Catalysed by glutamate synthase (NADPH) large chain: gltB (IT893_16950); glutamate synthase (NADPH) small chain: IT893_16955.
* L-Threonine <=> Glycine. L-Threonine <=> Glycine + Acetaldehyde (R00751, EC 4.1.2.48). Catalysed by threonine aldolase: IT893_03360, IT893_03365.
* Glycine <=> L-Serine. 5,10-Methylenetetrahydrofolate + Glycine + H2O <=> Tetrahydrofolate + L-Serine (R00945, EC 2.1.2.1). Catalysed by glycine hydroxymethyltransferase: IT893_08350.
* L-Serine => Pyruvate. L-Serine <=> Pyruvate + Ammonia (R00220, EC 4.3.1.17, 4.3.1.19). Catalysed by L-serine dehydratase: IT893_01705, IT893_07515; threonine dehydratase: eutB, IT893_08240, IT893_09870, IT893_10105.
* (S)-1-Pyrroline-5-carboxylate => L-Proline. L-Proline + NAD+ <=> (S)-1-Pyrroline-5-carboxylate + NADH + H+ (R01248, EC 1.5.1.2). Catalysed by pyrroline-5-carboxylate reductase: IT893_15495, IT893_17995.
* O-Phospho-L-serine => L-Cysteine. O-Phospho-L-serine + Hydrogen sulfide <=> L-Cysteine + Orthophosphate (R07274, EC 2.5.1.47). Catalysed by cysteine synthase: IT893_05930, IT893_10015, cysK.
* L-Phenylalanine => L-Tyrosine. Tetrahydrobiopterin + L-Phenylalanine + Oxygen <=> Dihydrobiopterin + L-Tyrosine + H2O (R01795, EC 1.14.16.1). Catalysed by phenylalanine-4-hydroxylase: IT893_17115.
* L-Histidinol => L-Histidine. L-Histidinol + 2 NAD+ + H2O <=> L-Histidine + 2 NADH + 2 H+ (R01158, EC 1.1.1.23). Catalysed by histidinol dehydrogenase: hisD.
* L-Leucine <=> 4-Methyl-2-oxopentanoate. L-Leucine + 2-Oxoglutarate <=> 4-Methyl-2-oxopentanoate + L-Glutamate (R01090, EC 2.6.1.42). Catalysed by branched-chain amino acid aminotransferase: IT893_04695, IT893_09150, IT893_15550.

Modules complete in this genome:
* Valine/isoleucine biosynthesis, pyruvate => valine / 2-oxobutanoate => isoleucine (M00019)
* Serine biosynthesis, glycerate-3P => serine (M00020)
* Cysteine biosynthesis, serine => cysteine (M00021)
* Shikimate pathway, phosphoenolpyruvate + erythrose-4P => chorismate (M00022)
* Tryptophan biosynthesis, chorismate => tryptophan (M00023)
* Histidine biosynthesis, PRPP => histidine (M00026)
* Ornithine biosynthesis, glutamate => ornithine (M00028)
* Ectoine biosynthesis, aspartate => ectoine (M00033)
* Citrate cycle, first carbon oxidation, oxaloacetate => 2-oxoglutarate (M00010)
* Glycolysis, core module involving three-carbon compounds (M00002)
* PRPP biosynthesis, ribose-5P => PRPP (M00005)
* Pentose phosphate pathway, non-oxidative phase, fructose-6P => ribose-5P (M00007)
* Proline biosynthesis, glutamate => proline (M00015)
* Lysine biosynthesis, succinyl-DAP pathway, aspartate => lysine (M00016)
* Methionine biosynthesis, aspartate => homoserine => methionine (M00017)
* Threonine biosynthesis, aspartate => homoserine => threonine (M00018)
* Isoleucine biosynthesis, threonine => 2-oxobutanoate => isoleucine (M00570)
* Leucine biosynthesis, 2-oxoisovalerate => 2-oxoisocaproate (M00432)
* Arginine biosynthesis, ornithine => arginine (M00844)
